Prokaryote_Universal (emmamglass/reconstructor): thioredoxin pathway
Organism: an organism or community that the file does not name
3 reactions.
The model file names no subsystems; reactions are grouped by the subsystem or pathway that their identifiers have in BiGG, VMH, KEGG or MetaCyc, so a group may be only a fragment of its pathway.

1. Nadph-Thioredoxin Reductase, EC 1.8.1.9
   NADP + Red-Thioredoxin <-> NADPH + H+ + Ox-Thioredoxin  (cytosol)

2. NADP-thioredoxin reductase, EC 1.8.1.9
   NADP + Red-Thioredoxin <-> NADPH + H+ + Ox-Thioredoxin  (cytosol)

3. NADP-thioredoxin reductase, EC 1.8.1.9
   NADP + Red-Thioredoxin <-> NADPH + H+ + Ox-Thioredoxin  (cytosol)